One subsystem of C_scindens_ATCC35704 (cumbof/muODE), a genome-scale metabolic model of an organism or community that the file does not name: 17 reactions and 3 genes.

1. ATP:2'-deoxy-5-hydroxymethylcytidine-5'-diphosphate phosphotransferase, EC 2.7.4.6
   ATP + 2'-Deoxy-5-hydroxymethylcytidine-5'-diphosphate <-> ADP + 2'-Deoxy-5-hydroxymethylcytidine-5'-triphosphate  (cytosol)
   Genes: CP036170_1_497
   KEGG R00139; MetaNetX MNXR106405

2. ATP:UDP phosphotransferase, EC 2.7.4.6
   ATP + UDP <-> ADP + UTP  (cytosol)
   Genes: CP036170_1_497
   KEGG R00156; MetaNetX MNXR101935

3. ATP:GDP phosphotransferase, EC 2.7.4.6
   ATP + GDP <-> ADP + GTP  (cytosol)
   Genes: CP036170_1_497
   KEGG R00330; MetaNetX MNXR96119

4. ATP:nucleoside-diphosphate phosphotransferase, EC 2.7.4.6
   ATP + NDP <-> ADP + NTP  (cytosol)
   Genes: CP036170_1_497
   KEGG R00331; MetaNetX MNXR106478

5. ATP:CDP phosphotransferase, EC 2.7.4.6
   ATP + CDP <-> ADP + CTP  (cytosol)
   Genes: CP036170_1_497
   KEGG R00570; MetaNetX MNXR101936

6. ATP:IDP phosphotransferase, EC 2.7.4.6
   ATP + IDP <-> ADP + ITP  (cytosol)
   Genes: CP036170_1_497
   KEGG R00722; MetaNetX MNXR101941

7. ATP:dTDP phosphotransferase, EC 2.7.4.6
   ATP + dTDP <-> ADP + TTP  (cytosol)
   Genes: CP036170_1_497
   KEGG R02093; MetaNetX MNXR101937

8. ATP:dIDP phosphotransferase, EC 2.7.4.6
   ATP + dIDP <-> ADP + dITP  (cytosol)
   Genes: CP036170_1_497
   KEGG R03530; MetaNetX MNXR101934

9. ATP:dADP phosphotransferase, EC 2.7.4.6
   ATP + dADP <-> ADP + dATP  (cytosol)
   Genes: CP036170_1_497
   KEGG R01137; MetaNetX MNXR101940

10. ATP:dGDP phosphotransferase, EC 2.7.4.6
   ATP + dGDP <-> ADP + dGTP  (cytosol)
   Genes: CP036170_1_497
   KEGG R01857; MetaNetX MNXR96118

11. ATP:dCDP phosphotransferase, EC 2.7.4.6
   ATP + dCDP <-> ADP + dCTP  (cytosol)
   Genes: CP036170_1_497
   KEGG R02326; MetaNetX MNXR101939

12. ATP:dUDP phosphotransferase, EC 2.7.4.6
   ATP + dUDP <-> ADP + dUTP  (cytosol)
   Genes: CP036170_1_497
   KEGG R02331; MetaNetX MNXR101938

13. 2'-Deoxyadenosine 5'-diphosphate:oxidized-thioredoxin 2'-oxidoreductase, EC 1.17.4.1
   ADP + trdrd -> H2O + dADP + trdox  (cytosol)
   Genes: CP036170_1_2416 and CP036170_1_2417
   KEGG R02017; MetaNetX MNXR104060

14. 2'-Deoxyribonucleoside diphosphate:oxidized-thioredoxin 2'-oxidoreductase, EC 1.17.4.1
   H2O + trdox + 2'-Deoxyribonucleoside diphosphate <-> trdrd + Ribonucleoside diphosphate  (cytosol)
   Genes: CP036170_1_2416 and CP036170_1_2417
   KEGG R04294; MetaNetX MNXR108790

15. 2'-Deoxyguanosine 5'-diphosphate:oxidized-thioredoxin 2'-oxidoreductase, EC 1.17.4.1
   GDP + trdrd -> H2O + dGDP + trdox  (cytosol)
   Genes: CP036170_1_2416 and CP036170_1_2417
   KEGG R02019; MetaNetX MNXR104062

16. 2'-Deoxyuridine 5'-diphosphate:oxidized-thioredoxin 2'-oxidoreductase, EC 1.17.4.1
   UDP + trdrd -> H2O + dUDP + trdox  (cytosol)
   Genes: CP036170_1_2416 and CP036170_1_2417
   KEGG R02018; MetaNetX MNXR104066

17. 2'-Deoxycytidine diphosphate:oxidized-thioredoxin 2'-oxidoreductase, EC 1.17.4.1
   CDP + trdrd -> H2O + dCDP + trdox  (cytosol)
   Genes: CP036170_1_2416 and CP036170_1_2417
   KEGG R02024; MetaNetX MNXR104064

Genes: CP036170_1_497, CP036170_1_2416, CP036170_1_2417

Subsystem: guanosine deoxyribonucleotides de novo biosynthesis I